One subsystem of AGORA2 Streptococcus agalactiae BSU165, a genome-scale metabolic model of Streptococcus agalactiae BSU165, version 2.01: 16 reactions and 12 genes.

1. S-Adenosyl-L-methionine:zymosterol C-methyltransferase
   S-Adenosyl-L-methionine + zymosterol <=> S-Adenosyl-L-homocysteine + Fecosterol + H+  (cytosol)
   Genes: SAG0106_RS114740 or QOR44_RS06450

2. S-Adenosyl-L-methionine: Cycloartenol Methyltransferase
   S-Adenosyl-L-methionine + Cycloartenol <=> 24-Methylenecycloartanol + S-Adenosyl-L-homocysteine + H+  (cytosol)
   Genes: SAG0106_RS114740 or QOR44_RS06450

3. S-Adenosyl-L-methionine:5,7,4-trihydroxyflavone 4-O-methyltransferase
   S-Adenosyl-L-methionine + Apigenin <=> Acacetin + S-Adenosyl-L-homocysteine + H+  (cytosol)
   Genes: SAG0106_RS120255 or WP_000244923.1

4. hydroxycinnamoyl-CoA:anthocyanidin 3,5-diglucoside 5-O-glucoside-6-O-hydroxycinnamoyltransferase
   Caffeoyl-CoA + Pelargonidin 3,5-di-beta-D-glucoside <=> CoA + H+ + Pelargonidin 3-glucoside 5-caffeoylglucoside  (cytosol)
   Genes: SAG0106_RS119375

5. hydroxycinnamoyl-CoA:anthocyanidin 3,5-diglucoside 5-O-glucoside-6-O-hydroxycinnamoyltransferase
   Caffeoyl-CoA + Delphinidin 3,5-diglucoside <=> CoA + Delphinidin 3-glucoside 5-caffoyl-glucoside + H+  (cytosol)
   Genes: SAG0106_RS119375

6. hydroxycinnamoyl-CoA:anthocyanidin 3,5-diglucoside 5-O-glucoside-6-O-hydroxycinnamoyltransferase
   4-coumaroyl-CoA(4-) + Pelargonidin 3,5-di-beta-D-glucoside <=> Pelargonidin 3-O-beta-D-glucoside 5-O-(6-coumaroyl-beta-D-glucoside) + CoA  (cytosol)
   Genes: SAG0106_RS119375

7. hydroxycinnamoyl-CoA:anthocyanidin 3,5-diglucoside 5-O-glucoside-6-O-hydroxycinnamoyltransferase
   4-coumaroyl-CoA(4-) + Delphinidin 3,5-diglucoside <=> Delphinidin 3-O-beta-D-glucoside 5-O-(6-coumaroyl-beta-D-glucoside) + CoA  (cytosol)
   Genes: SAG0106_RS119375

8. hydroxycinnamoyl-CoA:anthocyanidin 3,5-diglucoside 5-O-glucoside-6-O-hydroxycinnamoyltransferase
   Caffeoyl-CoA + Cyanin <=> Cyanidin 3-glucoside 5-caffeoylglucoside + CoA + H+  (cytosol)
   Genes: SAG0106_RS119375

9. hydroxycinnamoyl-CoA:anthocyanidin 3,5-diglucoside 5-O-glucoside-6-O-hydroxycinnamoyltransferase
   4-coumaroyl-CoA(4-) + Cyanin <=> Cyanidin 3-O-beta-D-glucoside 5-O-(6-coumaroyl-beta-D-glucoside) + CoA  (cytosol)
   Genes: SAG0106_RS119375

10. (R)-mandelate:NAD+ 2-oxidoreductase
   NAD+ + (R)-Mandelate <=> Benzoylformate + H+ + NADH  (cytosol)
   Genes: WP_000542446.1 or SAG0106_RS112920

11. (R)-(+)-Citronellal:NAD+ Oxidoreductase
   H2O + NAD+ + (R)-(+)-Citronellal <=> Citronellate + 2 H+ + NADH  (cytosol)
   Genes: WP_000542446.1 or SAG0106_RS112920

12. (S)-(-)-Citronellal:NAD+ Oxidoreductase
   H2O + NAD+ + (S)-3,7-Dimethyloct-6-enal <=> Citronellate + 2 H+ + NADH  (cytosol)
   Genes: WP_000542446.1 or SAG0106_RS112920

13. thiomorpholine-3-carboxylate:NADP+ 5,6-oxidoreductase
   NADP+ + Thiomorpholine 3-carboxylate <=> 3,4-Dehydrothiomorpholine-3-carboxylate + H+ + NADPH  (cytosol)
   Genes: QOR44_RS05405 or WP_000673645.1

14. thiomorpholine-3-carboxylate:NAD+ 5,6-oxidoreductase
   NAD+ + Thiomorpholine 3-carboxylate <=> 3,4-Dehydrothiomorpholine-3-carboxylate + H+ + NADH  (cytosol)
   Genes: QOR44_RS05405 or WP_000673645.1

15. violaxanthin-neoxanthin isomerase (epoxide-opening)
   Violaxanthin <=> Neoxanthin  (cytosol)
   Genes: SAG0106_RS117995 or WP_000049272.1 or WP_000675284.1

16. violaxanthin-neoxanthin isomerase (epoxide-opening)
   9-cis-Neoxanthin <=> 9-cis-Violaxanthin  (cytosol)
   Genes: WP_000049272.1 or WP_000675284.1 or SAG0106_RS117995

Genes: SAG0106_RS114740, QOR44_RS06450, SAG0106_RS119375, WP_000542446.1, SAG0106_RS112920, SAG0106_RS120255, WP_000244923.1, QOR44_RS05405, WP_000673645.1, SAG0106_RS117995, WP_000049272.1, WP_000675284.1

Subsystem: Flavonoid, isoflavonoid, and polyphenol metabolism